Pathway: Metabolic pathways - Corallococcus macrosporus HW-1 (part 6 of 8)
KEGG pathway mfu01100
Organism: Corallococcus macrosporus HW-1 (Prokaryotes > Bacteria > Myxococcota > Corallococcus)
The steps and any description are KEGG's general ones. This genome's genes are matched to them by orthology.

Further reactions
- Retinol <=> Retinal. Retinol + NAD+ <=> Retinal + NADH + H+ (R02124, EC 1.1.1.1). Catalysed by S-(hydroxymethyl)glutathione dehydrogenase / alcohol dehydrogenase: LILAB_10925; alcohol dehydrogenase, propanol-preferring: LILAB_06415.
- Zeaxanthin <=> Adonixanthin. Zeaxanthin + 2 Reduced acceptor + 2 Oxygen <=> Adonixanthin + 2 Acceptor + 3 H2O (R07571, EC 1.14.99.64). Catalysed by beta-carotene/zeaxanthin 4-ketolase: LILAB_16045.
- Adonixanthin <=> Astaxanthin. Adonixanthin + 2 Reduced acceptor + 2 Oxygen <=> Astaxanthin + 2 Acceptor + 3 H2O (R07573, EC 1.14.99.64). Catalysed by beta-carotene/zeaxanthin 4-ketolase: LILAB_16045.
- CoA <=> Acyl-carrier protein. CoA + Apo-[acyl-carrier protein] <=> Adenosine 3',5'-bisphosphate + Acyl-carrier protein (R01625, EC 2.7.8.7, 2.7.8.-). Catalysed by holo-[acyl-carrier protein] synthase: LILAB_29880; 4'-phosphopantetheinyl transferase: LILAB_25170.
- Pantetheine 4'-phosphate <=> Dephospho-CoA. Dephospho-CoA + H2O <=> Pantetheine 4'-phosphate + AMP (R03036, EC 3.6.1.9). Catalysed by nucleoside triphosphate diphosphatase: LILAB_31655.
- Acetoacetyl-CoA <=> Acetoacetate. Succinyl-CoA + Acetoacetate <=> Succinate + Acetoacetyl-CoA (R00410, EC 2.8.3.5). Catalysed by 3-oxoacid CoA-transferase subunit A: LILAB_27150; 3-oxoacid CoA-transferase subunit B: LILAB_27145.
- Acetoacetyl-CoA <=> (S)-3-Hydroxybutanoyl-CoA. (S)-3-Hydroxybutanoyl-CoA + NADP+ <=> Acetoacetyl-CoA + NADPH + H+ (R01976, EC 1.1.1.157). Catalysed by 3-hydroxybutyryl-CoA dehydrogenase: LILAB_27195, LILAB_34095.
- (S)-3-Hydroxybutanoyl-CoA <=> (R)-3-Hydroxybutanoyl-CoA (R03276, EC 5.1.2.3). Catalysed by 3-hydroxyacyl-CoA dehydrogenase / enoyl-CoA hydratase / 3-hydroxybutyryl-CoA epimerase: LILAB_11490, fadJ.
- (R)-3-Hydroxybutanoyl-CoA <=> Poly-beta-hydroxybutyrate. n (R)-3-Hydroxybutanoyl-CoA <=> Poly-beta-hydroxybutyrate + n CoA (R04254, EC 2.3.1.304). Catalysed by poly[(R)-3-hydroxyalkanoate] polymerase subunit PhaC: LILAB_12110.
- 3-Oxopropanoate <=> beta-Alanine. beta-Alanine + 2-Oxoglutarate <=> 3-Oxopropanoate + L-Glutamate (R00908, EC 2.6.1.19). Catalysed by 4-aminobutyrate aminotransferase: LILAB_14525.
- Propanoyl-CoA <=> 2-Methylacetoacetyl-CoA. Propanoyl-CoA + Acetyl-CoA <=> CoA + 2-Methylacetoacetyl-CoA (R00927, EC 2.3.1.16). Catalysed by acetyl-CoA acyltransferase: LILAB_33640, fadI.
- 2,5-Dichloro-4-oxohex-2-enedioate <=> 2,5-Dichloro-carboxymethylenebut-2-en-4-olide. 2,5-Dichloro-carboxymethylenebut-2-en-4-olide + H2O <=> 2,5-Dichloro-4-oxohex-2-enedioate (R06835, EC 3.1.1.45). Catalysed by carboxymethylenebutenolidase: LILAB_10845, LILAB_12065.
- L-Glutamate <=> L-Glutamine. L-Glutamine + H2O <=> L-Glutamate + Ammonia (R00256, EC 6.3.5.5). Catalysed by carbamoyl-phosphate synthase large subunit: LILAB_24715; carbamoyl-phosphate synthase small subunit: LILAB_25535.
- L-Glutamate <=> D-Glutamate (R00260, EC 5.1.1.3). Catalysed by glutamate racemase: LILAB_36245.
- 2-Oxoglutarate <=> L-Glutamate. 2 L-Glutamate + NADP+ <=> L-Glutamine + 2-Oxoglutarate + NADPH + H+ (R00114, EC 1.4.1.13). Catalysed by glutamate synthase (NADPH) large chain: LILAB_27815; glutamate synthase (NADPH) small chain: LILAB_27820.
- L-Glutamate <=> (S)-1-Pyrroline-5-carboxylate. (S)-1-Pyrroline-5-carboxylate + NAD+ + 2 H2O <=> L-Glutamate + NADH + H+ (R00707, EC 1.2.1.88). Catalysed by 1-pyrroline-5-carboxylate dehydrogenase: LILAB_16810.
- 2-Oxoglutarate <=> L-Glutamate. L-Glutamate + NAD+ + H2O <=> 2-Oxoglutarate + Ammonia + NADH + H+ (R00243, EC 1.4.1.3). Catalysed by glutamate dehydrogenase (NAD(P)+): LILAB_16925, LILAB_29765.
- (4R)-4-Hydroxy-2-oxoglutarate <=> L-erythro-4-Hydroxyglutamate. L-erythro-4-Hydroxyglutamate + 2-Oxoglutarate <=> (4R)-4-Hydroxy-2-oxoglutarate + L-Glutamate (R05052, EC 2.6.1.1). Catalysed by aspartate aminotransferase: LILAB_06190, LILAB_24705.
- L-erythro-4-Hydroxyglutamate <=> L-1-Pyrroline-3-hydroxy-5-carboxylate. L-1-Pyrroline-3-hydroxy-5-carboxylate + NAD+ + 2 H2O <=> L-erythro-4-Hydroxyglutamate + NADH + H+ (R04444, EC 1.2.1.88). Catalysed by 1-pyrroline-5-carboxylate dehydrogenase: LILAB_16810.
- L-erythro-4-Hydroxyglutamate <=> L-1-Pyrroline-3-hydroxy-5-carboxylate. L-1-Pyrroline-3-hydroxy-5-carboxylate + NADP+ + 2 H2O <=> L-erythro-4-Hydroxyglutamate + NADPH + H+ (R04445, EC 1.2.1.88). Catalysed by 1-pyrroline-5-carboxylate dehydrogenase: LILAB_16810.
- L-erythro-4-Hydroxyglutamate <=> L-4-Hydroxyglutamate semialdehyde. L-erythro-4-Hydroxyglutamate + NADH + H+ <=> L-4-Hydroxyglutamate semialdehyde + NAD+ + H2O (R05051, EC 1.2.1.88). Catalysed by 1-pyrroline-5-carboxylate dehydrogenase: LILAB_16810.
- Glyoxylate <=> Glycolate. Glycolate + Acceptor <=> Glyoxylate + Reduced acceptor (R00476, EC 1.1.99.14). Catalysed by glycolate dehydrogenase FAD-linked subunit: LILAB_22510.
- L-Serine + Glyoxylate <=> Glycine + Hydroxypyruvate. L-Serine + Pyruvate <=> Hydroxypyruvate + L-Alanine (R00585, EC 2.6.1.51). Catalysed by alanine-glyoxylate transaminase / serine-glyoxylate transaminase / serine-pyruvate transaminase: LILAB_07380.
- Glycine <=> L-2-Amino-3-oxobutanoic acid. Acetyl-CoA + Glycine <=> CoA + L-2-Amino-3-oxobutanoic acid (R00371, EC 2.3.1.29). Catalysed by glycine C-acetyltransferase: LILAB_20530.
- Glycine <=> L-Threonine. L-Threonine <=> Glycine + Acetaldehyde (R00751, EC 4.1.2.48). Catalysed by threonine aldolase: LILAB_01575.
- Acetate <=> Acetyl adenylate. ATP + Acetate <=> Diphosphate + Acetyl adenylate (R00316, EC 6.2.1.1). Catalysed by acetyl-CoA synthetase: LILAB_20525.
- Acetyl adenylate <=> Acetyl-CoA. Acetyl adenylate + CoA <=> AMP + Acetyl-CoA (R00236, EC 6.2.1.1). Catalysed by acetyl-CoA synthetase: LILAB_20525.
- Acetaldehyde <=> Acetate. Acetaldehyde + NAD+ + H2O <=> Acetate + NADH + H+ (R00710, EC 1.2.1.3). Catalysed by aldehyde dehydrogenase (NAD+): LILAB_05690, LILAB_05695, LILAB_11495.
- Acetaldehyde <=> Acetate. Acetaldehyde + NADP+ + H2O <=> Acetate + NADPH + H+ (R00711, EC 1.2.1.-). Catalysed by aldehyde dehydrogenase: LILAB_33100.
- Acetyl phosphate <=> Acetate. Acetyl phosphate + H2O <=> Acetate + Orthophosphate (R00317, EC 3.6.1.7). Catalysed by acylphosphatase: LILAB_35670.
- Pyruvate <=> Acetyl-CoA. Pyruvate + CoA + NAD+ <=> Acetyl-CoA + CO2 + NADH + H+ (R00209, EC 1.2.1.104). Catalysed by pyruvate dehydrogenase E1 component subunit alpha: LILAB_21025; pyruvate dehydrogenase E1 component subunit beta: LILAB_21030; dihydrolipoyl dehydrogenase: LILAB_29235; pyruvate dehydrogenase E2 component (dihydrolipoyllysine-residue acetyltransferase): LILAB_21035, LILAB_29225.
- Pyruvate <=> (R)-Lactate. (R)-Lactate + NAD+ <=> Pyruvate + NADH + H+ (R00704, EC 1.1.1.28). Catalysed by D-lactate dehydrogenase: LILAB_10575.
- Pyruvate <=> L-Cysteine. L-Cysteine + H2O <=> Hydrogen sulfide + Pyruvate + Ammonia (R00782, EC 4.4.1.1, 4.4.1.13). Catalysed by cystathionine gamma-lyase: LILAB_17940; cysteine-S-conjugate beta-lyase: LILAB_03845.
- L-Cystine <=> Thiocysteine. L-Cystine + H2O <=> Pyruvate + Ammonia + Thiocysteine (R02408, EC 4.4.1.1, 4.4.1.13). Catalysed by cystathionine gamma-lyase: LILAB_17940; cysteine-S-conjugate beta-lyase: LILAB_03845.
- L-Cysteate <=> 3-Sulfopyruvate. L-Cysteate + 2-Oxoglutarate <=> 3-Sulfopyruvate + L-Glutamate (R02433, EC 2.6.1.1). Catalysed by aspartate aminotransferase: LILAB_06190, LILAB_24705.
- D-Alanine <=> D-Alanyl-D-alanine. ATP + 2 D-Alanine <=> ADP + Orthophosphate + D-Alanyl-D-alanine (R01150, EC 6.3.2.4). Catalysed by D-alanine-D-alanine ligase: LILAB_16510, LILAB_35470, LILAB_36195.
- Pyruvate <=> Acetate. Pyruvate + Ubiquinone + H2O <=> Acetate + Ubiquinol + CO2 (R03145, EC 1.2.5.1). Catalysed by pyruvate dehydrogenase (quinone): LILAB_29710.
- 3-Sulfinylpyruvate <=> 3-Sulfino-L-alanine. 3-Sulfino-L-alanine + 2-Oxoglutarate <=> 3-Sulfinylpyruvate + L-Glutamate (R02619, EC 2.6.1.1). Catalysed by aspartate aminotransferase: LILAB_06190, LILAB_24705.
- 3-Sulfino-L-alanine <=> L-Cysteine. L-Cysteine + Oxygen <=> 3-Sulfino-L-alanine (R00893, EC 1.13.11.20). Catalysed by cysteine dioxygenase: LILAB_04065, LILAB_08875.
- L-Cysteine + [Enzyme]-cysteine <=> [Enzyme]-S-sulfanylcysteine. [Enzyme]-cysteine + L-Cysteine <=> [Enzyme]-S-sulfanylcysteine + L-Alanine (R07460, EC 2.8.1.7). Catalysed by cysteine desulfurase: LILAB_22655, LILAB_32910.
- Mercaptopyruvate <=> L-Cysteine. L-Cysteine + 2-Oxoglutarate <=> Mercaptopyruvate + Glutamate (R00896, EC 2.6.1.1). Catalysed by aspartate aminotransferase: LILAB_06190, LILAB_24705.
- Phosphoenolpyruvate <=> Pyruvate. Nucleoside triphosphate + Pyruvate <=> NDP + Phosphoenolpyruvate (R02320, EC 2.7.1.40). Catalysed by pyruvate kinase: LILAB_14960, LILAB_25545.
- Oxaloacetate <=> L-Aspartate. L-Aspartate + H2O + Oxygen <=> Oxaloacetate + Ammonia + Hydrogen peroxide (R00357, EC 1.4.3.16). Catalysed by L-aspartate oxidase: LILAB_31085.
- Glycine <=> N,N-Dimethylglycine. 2 S-Adenosyl-L-methionine + Glycine <=> 2 S-Adenosyl-L-homocysteine + N,N-Dimethylglycine (R10060, EC 2.1.1.156). Catalysed by glycine/sarcosine N-methyltransferase: LILAB_11030.
- 2-Oxoglutarate <=> Succinyl-CoA. 2-Oxoglutarate + CoA + NAD+ <=> Succinyl-CoA + CO2 + NADH + H+ (R08549, EC 1.2.1.105). Catalysed by 2-oxoglutarate dehydrogenase E1 component: LILAB_16125; dihydrolipoyl dehydrogenase: LILAB_29235; 2-oxoglutarate dehydrogenase E2 component (dihydrolipoamide succinyltransferase): LILAB_16110.
- (3S)-Citramalyl-CoA <=> Itaconyl-CoA. (3S)-Citramalyl-CoA <=> Itaconyl-CoA + H2O (R02491, EC 4.2.1.56). Catalysed by itaconyl-CoA hydratase: LILAB_26410.
- trans,trans-Farnesyl diphosphate <=> (1E,4S,5E,7R)-Germacra-1(10),5-dien-11-ol. trans,trans-Farnesyl diphosphate + H2O <=> (1E,4S,5E,7R)-Germacra-1(10),5-dien-11-ol + Diphosphate (R07647, EC 4.2.3.22). Catalysed by germacradienol/geosmin synthase: LILAB_15255.
- 5'-Methylthioadenosine <=> 5'-S-Methyl-5'-thioinosine. 5'-Methylthioadenosine + H2O <=> 5'-S-Methyl-5'-thioinosine + Ammonia (R09660, EC 3.5.4.31). Catalysed by 5-methylthioadenosine/S-adenosylhomocysteine deaminase: LILAB_33545, LILAB_36000.
- 4-Hydroxybutanoic acid <=> Succinate semialdehyde. 4-Hydroxybutanoic acid + NAD+ <=> Succinate semialdehyde + NADH + H+ (R01644, EC 1.1.1.61). Catalysed by 4-hydroxybutyrate dehydrogenase: LILAB_35625.
- 2-Methylpropanoyl-CoA <=> 2-Methylprop-2-enoyl-CoA. 2-Methylpropanoyl-CoA + Acceptor <=> 2-Methylprop-2-enoyl-CoA + Reduced acceptor (R02661, EC 1.3.8.1, 1.3.8.7). Catalysed by butyryl-CoA dehydrogenase: LILAB_27180; acyl-CoA dehydrogenase: LILAB_08300, LILAB_16665, LILAB_16790, LILAB_19580, LILAB_21455, LILAB_22990.
- 2-Methylprop-2-enoyl-CoA <=> (S)-3-Hydroxyisobutyryl-CoA. 2-Methylprop-2-enoyl-CoA + H2O <=> (S)-3-Hydroxyisobutyryl-CoA (R04224, EC 4.2.1.17). Catalysed by 3-hydroxyacyl-CoA dehydrogenase / enoyl-CoA hydratase / 3-hydroxybutyryl-CoA epimerase: LILAB_11490, fadJ.
- (S)-Methylmalonate semialdehyde <=> Propanoyl-CoA. (S)-Methylmalonate semialdehyde + CoA + NAD+ <=> Propanoyl-CoA + CO2 + NADH + H+ (R00935, EC 1.2.1.27). Catalysed by malonate-semialdehyde dehydrogenase (acetylating) / methylmalonate-semialdehyde dehydrogenase: LILAB_08125.
- (S)-Methylmalonate semialdehyde <=> Methylmalonate. (S)-Methylmalonate semialdehyde + NAD+ + H2O <=> Methylmalonate + NADH + H+ (R03869, EC 1.2.1.3). Catalysed by aldehyde dehydrogenase (NAD+): LILAB_05690, LILAB_05695, LILAB_11495.
- Phosphatidylcholine <=> Phosphatidate. Phosphatidylcholine + H2O <=> Phosphatidate + Choline (R01310, EC 3.1.4.4). Catalysed by phospholipase D1/2: LILAB_12705.
- Phenylpyruvate <=> 2-Hydroxyphenylacetate. Phenylpyruvate + Oxygen <=> 2-Hydroxyphenylacetate + CO2 (R01372, EC 1.13.11.27). Catalysed by 4-hydroxyphenylpyruvate dioxygenase: LILAB_21625.
- 2-Phenylacetamide <=> Phenylacetic acid. 2-Phenylacetamide + H2O <=> Phenylacetic acid + Ammonia (R02540, EC 3.5.1.4). Catalysed by amidase: LILAB_14610, LILAB_22035, LILAB_25795.
- L-Phenylalanine <=> L-Tyrosine. Tetrahydrobiopterin + L-Phenylalanine + Oxygen <=> Dihydrobiopterin + L-Tyrosine + H2O (R01795, EC 1.14.16.1). Catalysed by phenylalanine-4-hydroxylase: LILAB_33600.
- 4-Hydroxyphenylacetate <=> 3,4-Dihydroxyphenylacetate. 4-Hydroxyphenylacetate + Oxygen + NADH + H+ <=> 3,4-Dihydroxyphenylacetate + NAD+ + H2O (R02698, EC 1.14.14.9). Catalysed by flavin reductase (NADH): LILAB_32095.
- Mandelonitrile <=> Prunasin. Prunasin + H2O <=> Mandelonitrile + D-Glucose (R02558, EC 3.2.1.21). Catalysed by beta-glucosidase: LILAB_11075; beta-glucosidase: LILAB_13735, LILAB_14940.
- Prunasin <=> Amygdalin. Prunasin + D-Glucose <=> Amygdalin + H2O (R02985, EC 3.2.1.21). Catalysed by beta-glucosidase: LILAB_11075; beta-glucosidase: LILAB_13735, LILAB_14940.
- Quercetin <=> Isoquercitrin. Isoquercitrin + H2O <=> Quercetin + beta-D-Glucose (R13065, EC 3.2.1.21). Catalysed by beta-glucosidase: LILAB_11075; beta-glucosidase: LILAB_13735, LILAB_14940.
- Itaconate <=> Itaconyl-CoA. ATP + Itaconate + CoA <=> ADP + Orthophosphate + Itaconyl-CoA (R02404, EC 6.2.1.5). Catalysed by succinyl-CoA synthetase alpha subunit: LILAB_25695; succinyl-CoA synthetase beta subunit: LILAB_25690.
- 2-Aminomuconate <=> gamma-Oxalocrotonate. 2-Aminomuconate + H2O <=> gamma-Oxalocrotonate + Ammonia (R03887, EC 3.5.99.5). Catalysed by 2-aminomuconate deaminase: LILAB_04110.
- D-Fructose 6-phosphate <=> D-Fructose 1,6-bisphosphate. Diphosphate + D-Fructose 6-phosphate <=> Orthophosphate + D-Fructose 1,6-bisphosphate (R00764, EC 2.7.1.90). Catalysed by ATP-dependent phosphofructokinase / diphosphate-dependent phosphofructokinase: LILAB_14605, LILAB_28205.
- GTP <=> GMP. GTP + H2O <=> GMP + Diphosphate (R00426, EC 3.6.1.9). Catalysed by nucleoside triphosphate diphosphatase: LILAB_31655.
- GTP <=> Guanosine 3'-diphosphate 5'-triphosphate. ATP + GTP <=> AMP + Guanosine 3'-diphosphate 5'-triphosphate (R00429, EC 2.7.6.5). Catalysed by GTP diphosphokinase / guanosine-3',5'-bis(diphosphate) 3'-diphosphatase: LILAB_23800; GTP pyrophosphokinase: LILAB_02590.
- Guanosine 3'-diphosphate 5'-triphosphate <=> Guanosine 3',5'-bis(diphosphate). Guanosine 3'-diphosphate 5'-triphosphate + H2O <=> Guanosine 3',5'-bis(diphosphate) + Orthophosphate (R03409, EC 3.6.1.11, 3.6.1.40). Catalysed by exopolyphosphatase / guanosine-5'-triphosphate,3'-diphosphate pyrophosphatase: LILAB_14840, LILAB_36285.
- Guanosine 3',5'-bis(diphosphate) <=> GDP. Guanosine 3',5'-bis(diphosphate) + H2O <=> GDP + Diphosphate (R00336, EC 3.1.7.2). Catalysed by GTP diphosphokinase / guanosine-3',5'-bis(diphosphate) 3'-diphosphatase: LILAB_23800.
- GDP <=> GTP. GTP + Pyruvate <=> GDP + Phosphoenolpyruvate (R00430, EC 2.7.1.40). Catalysed by pyruvate kinase: LILAB_14960, LILAB_25545.
- GTP <=> 3',5'-Cyclic GMP. GTP <=> 3',5'-Cyclic GMP + Diphosphate (R00434, EC 4.6.1.1). Catalysed by adenylate cyclase: LILAB_02360, LILAB_02940, LILAB_04360, LILAB_05620, LILAB_09385, LILAB_09435, LILAB_13180, LILAB_13660, LILAB_21325, LILAB_27880, LILAB_29085, LILAB_29430, LILAB_30715, LILAB_32550.
- Guanine <=> GMP. GMP + Diphosphate <=> Guanine + 5-Phospho-alpha-D-ribose 1-diphosphate (R01229, EC 2.4.2.8). Catalysed by hypoxanthine phosphoribosyltransferase: LILAB_33305.
- Xanthine <=> Xanthosine 5'-phosphate. Xanthosine 5'-phosphate + Diphosphate <=> Xanthine + 5-Phospho-alpha-D-ribose 1-diphosphate (R02142, EC 2.4.2.8). Catalysed by hypoxanthine phosphoribosyltransferase: LILAB_33305.
- Xanthosine 5'-phosphate <=> Xanthosine. Xanthosine 5'-phosphate + H2O <=> Xanthosine + Orthophosphate (R02719, EC 3.1.3.5). Catalysed by 5'-nucleotidase: LILAB_34455, LILAB_34635; 5'/3'-nucleotidase: surE; 5'-nucleotidase / UDP-sugar diphosphatase: LILAB_20040, LILAB_20985, LILAB_29945.
- Xanthosine <=> Xanthine. Xanthosine + Orthophosphate <=> Xanthine + alpha-D-Ribose 1-phosphate (R02297, EC 2.4.2.1). Catalysed by purine-nucleoside phosphorylase: LILAB_19225.
- dGTP <=> dGMP. dGTP + H2O <=> dGMP + Diphosphate (R01855, EC 3.6.1.-). Catalysed by XTP/dITP diphosphohydrolase: LILAB_17820.
- dGTP <=> Deoxyguanosine. dGTP + H2O <=> Deoxyguanosine + Triphosphate (R01856, EC 3.1.5.1). Catalysed by dGTPase: LILAB_33815.
- Deoxyguanosine <=> dGMP. dGMP + H2O <=> Deoxyguanosine + Orthophosphate (R01968, EC 3.1.3.5). Catalysed by 5'-nucleotidase: LILAB_34455, LILAB_34635; 5'/3'-nucleotidase: surE; 5'-nucleotidase / UDP-sugar diphosphatase: LILAB_20040, LILAB_20985, LILAB_29945.
- Deoxyguanosine <=> Guanine. Deoxyguanosine + Orthophosphate <=> Guanine + 2-Deoxy-D-ribose 1-phosphate (R01969, EC 2.4.2.1). Catalysed by purine-nucleoside phosphorylase: LILAB_19225.
- Dihydrofolate <=> Folate. Dihydrofolate + NAD+ <=> Folate + NADH + H+ (R02235, EC 1.5.1.3). Catalysed by dihydrofolate reductase: LILAB_16550.
- Folate <=> Tetrahydrofolate. Tetrahydrofolate + 2 NAD+ <=> Folate + 2 NADH + 2 H+ (R00937, EC 1.5.1.3). Catalysed by dihydrofolate reductase: LILAB_16550.
- Folinic acid <=> 5,10-Methenyltetrahydrofolate. ATP + Folinic acid + H+ <=> ADP + Orthophosphate + 5,10-Methenyltetrahydrofolate (R02301, EC 6.3.3.2). Catalysed by 5-formyltetrahydrofolate cyclo-ligase: LILAB_22620.
- Tetrahydrofolate <=> 10-Formyltetrahydrofolate. L-Methionyl-tRNA + 10-Formyltetrahydrofolate <=> Tetrahydrofolate + N-Formylmethionyl-tRNA (R03940, EC 2.1.2.9). Catalysed by methionyl-tRNA formyltransferase: LILAB_01745.
- Tetrahydrofolate <=> 5,10-Methenyltetrahydrofolate. 5'-Phosphoribosylglycinamide + 5,10-Methenyltetrahydrofolate + H2O <=> 5'-Phosphoribosyl-N-formylglycinamide + Tetrahydrofolate (R04326, EC 2.1.2.2). Catalysed by phosphoribosylglycinamide formyltransferase 1: LILAB_21200.
- Folate <=> Tetrahydrofolate. Tetrahydrofolate + 2 NADP+ <=> Folate + 2 NADPH + 2 H+ (R00940, EC 1.5.1.3). Catalysed by dihydrofolate reductase: LILAB_16550.
- Dihydrofolate <=> Folate. Dihydrofolate + NADP+ <=> Folate + NADPH + H+ (R02236, EC 1.5.1.3). Catalysed by dihydrofolate reductase: LILAB_16550.
- Thiosulfate <=> Sulfite. Thiosulfate + Cyanide ion <=> Sulfite + Thiocyanate (R01931, EC 2.8.1.1). Catalysed by thiosulfate sulfurtransferase: LILAB_07745, LILAB_24860.
- Adenosine <=> Adenine. Adenosine + Orthophosphate <=> Adenine + alpha-D-Ribose 1-phosphate (R01561, EC 2.4.2.1). Catalysed by purine-nucleoside phosphorylase: LILAB_19225; purine-nucleoside/S-methyl-5'-thioadenosine phosphorylase / adenosine deaminase: LILAB_22735.
- AMP <=> Adenine. AMP + Diphosphate <=> Adenine + 5-Phospho-alpha-D-ribose 1-diphosphate (R00190, EC 2.4.2.7). Catalysed by adenine phosphoribosyltransferase: LILAB_34590.
- ATP <=> AMP. ATP + H2O <=> AMP + Diphosphate (R00087, EC 3.6.1.9). Catalysed by nucleoside triphosphate diphosphatase: LILAB_31655.
- ATP <=> 3',5'-Cyclic AMP. ATP <=> 3',5'-Cyclic AMP + Diphosphate (R00089, EC 4.6.1.1). Catalysed by adenylate cyclase: LILAB_02360, LILAB_02940, LILAB_04360, LILAB_05620, LILAB_09385, LILAB_09435, LILAB_13180, LILAB_13660, LILAB_21325, LILAB_27880, LILAB_29085, LILAB_29430, LILAB_30715, LILAB_32550.
- 3',5'-Cyclic AMP <=> AMP. 3',5'-Cyclic AMP + H2O <=> AMP (R00191, EC 3.1.4.53). Catalysed by 3',5'-cyclic-AMP phosphodiesterase: LILAB_05275, LILAB_07325, LILAB_33620.
- dATP <=> dADP. dATP + Pyruvate <=> dADP + Phosphoenolpyruvate (R01138, EC 2.7.1.40). Catalysed by pyruvate kinase: LILAB_14960, LILAB_25545.
- dADP <=> dAMP. ATP + dAMP <=> ADP + dADP (R01547, EC 2.7.4.3). Catalysed by adenylate kinase: LILAB_24385.
- dAMP <=> Deoxyadenosine. dAMP + H2O <=> Deoxyadenosine + Orthophosphate (R02088, EC 3.1.3.5). Catalysed by 5'-nucleotidase: LILAB_34455, LILAB_34635; 5'/3'-nucleotidase: surE; 5'-nucleotidase / UDP-sugar diphosphatase: LILAB_20040, LILAB_20985, LILAB_29945.
- Deoxyadenosine <=> Deoxyinosine. Deoxyadenosine + H2O <=> Deoxyinosine + Ammonia (R02556, EC 3.5.4.4). Catalysed by adenosine deaminase: LILAB_01185, LILAB_22895.
- Deoxyadenosine <=> Adenine. Deoxyadenosine + Orthophosphate <=> Adenine + 2-Deoxy-D-ribose 1-phosphate (R02557, EC 2.4.2.1). Catalysed by purine-nucleoside phosphorylase: LILAB_19225.
- dAMP <=> Deoxyadenosine. ATP + Deoxyadenosine <=> ADP + dAMP (R02089, EC 2.7.1.76). Catalysed by deoxyadenosine/deoxycytidine kinase: LILAB_20635, LILAB_24440.
- L-Methionine <=> L-Methionine S-oxide. L-Methionine + Thioredoxin disulfide + H2O <=> L-Methionine S-oxide + Thioredoxin (R02025, EC 1.8.4.14). Catalysed by L-methionine (R)-S-oxide reductase: LILAB_23450, LILAB_24465.
- Cob(I)yrinate a,c diamide <=> Adenosyl cobyrinate a,c diamide. Cob(I)yrinate a,c diamide + ATP <=> Adenosyl cobyrinate a,c diamide + Triphosphate (R05220, EC 2.5.1.17). Catalysed by cob(I)alamin adenosyltransferase: LILAB_16560.
- 1-(5'-Phosphoribosyl)-5-amino-4-imidazolecarboxamide <=> 5-Amino-4-imidazolecarboxyamide. 1-(5'-Phosphoribosyl)-5-amino-4-imidazolecarboxamide + Diphosphate <=> 5-Amino-4-imidazolecarboxyamide + 5-Phospho-alpha-D-ribose 1-diphosphate (R04378, EC 2.4.2.7). Catalysed by adenine phosphoribosyltransferase: LILAB_34590.
- Hypoxanthine <=> Deoxyinosine. Deoxyinosine + Orthophosphate <=> Hypoxanthine + 2-Deoxy-D-ribose 1-phosphate (R02748, EC 2.4.2.1). Catalysed by purine-nucleoside phosphorylase: LILAB_19225.
- IMP <=> Hypoxanthine. IMP + Diphosphate <=> Hypoxanthine + 5-Phospho-alpha-D-ribose 1-diphosphate (R01132, EC 2.4.2.8). Catalysed by hypoxanthine phosphoribosyltransferase: LILAB_33305.
- all-trans-Neurosporene <=> Chloroxanthin. all-trans-Neurosporene + H2O <=> Chloroxanthin (R07532, EC 4.2.1.131). Catalysed by carotenoid 1,2-hydratase: LILAB_04220.
- Spheroidene <=> Hydroxyspheroidene. Spheroidene + H2O <=> Hydroxyspheroidene (R07536, EC 4.2.1.131). Catalysed by carotenoid 1,2-hydratase: LILAB_04220.
- Spheroidenone <=> Hydroxyspheroidenone. Spheroidenone + H2O <=> Hydroxyspheroidenone (R07539, EC 4.2.1.131). Catalysed by carotenoid 1,2-hydratase: LILAB_04220.
- Dimethylallyl diphosphate <=> tRNA containing 6-isopentenyladenosine. Dimethylallyl diphosphate + tRNA adenine <=> Diphosphate + tRNA containing 6-isopentenyladenosine (R01122, EC 2.5.1.75). Catalysed by tRNA dimethylallyltransferase: miaA (LILAB_26835).
- 3-Methyl-2-oxobutanoic acid <=> L-Valine. L-Valine + Pyruvate <=> 3-Methyl-2-oxobutanoic acid + L-Alanine (R01215, EC 2.6.1.66). Catalysed by alanine-synthesizing transaminase: LILAB_02420.
- 3-Methyl-2-oxobutanoic acid <=> L-Valine. L-Valine + H2O + NAD+ <=> 3-Methyl-2-oxobutanoic acid + Ammonia + NADH + H+ (R01434, EC 1.4.1.9). Catalysed by leucine dehydrogenase: LILAB_03265.
- 3-Methyl-2-oxobutanoic acid <=> [Dihydrolipoyllysine-residue (2-methylpropanoyl)transferase] S-(2-methylpropanoyl)dihydrolipoyllysine. 3-Methyl-2-oxobutanoic acid + Enzyme N6-(lipoyl)lysine <=> [Dihydrolipoyllysine-residue (2-methylpropanoyl)transferase] S-(2-methylpropanoyl)dihydrolipoyllysine + CO2 (R01701, EC 1.2.4.4). Catalysed by 2-oxoisovalerate dehydrogenase E1 component subunit alpha: LILAB_30825; 2-oxoisovalerate dehydrogenase E1 component subunit beta: LILAB_30830.
- 2-Oxobutanoate <=> 2-(alpha-Hydroxypropyl)thiamine diphosphate. 2-Oxobutanoate + Thiamin diphosphate <=> 2-(alpha-Hydroxypropyl)thiamine diphosphate + CO2 (R10996, EC 1.2.4.4). Catalysed by 2-oxoisovalerate dehydrogenase E1 component subunit alpha: LILAB_30825; 2-oxoisovalerate dehydrogenase E1 component subunit beta: LILAB_30830.
- 2-(alpha-Hydroxypropyl)thiamine diphosphate <=> Enzyme N6-(S-propyldihydrolipoyl)lysine. 2-(alpha-Hydroxypropyl)thiamine diphosphate + Enzyme N6-(lipoyl)lysine <=> Enzyme N6-(S-propyldihydrolipoyl)lysine + Thiamin diphosphate (R10997, EC 1.2.4.4). Catalysed by 2-oxoisovalerate dehydrogenase E1 component subunit alpha: LILAB_30825; 2-oxoisovalerate dehydrogenase E1 component subunit beta: LILAB_30830.
- (S)-3-Methyl-2-oxopentanoic acid <=> L-Isoleucine. L-Isoleucine + NAD+ + H2O <=> (S)-3-Methyl-2-oxopentanoic acid + Ammonia + NADH + H+ (R02196, EC 1.4.1.9). Catalysed by leucine dehydrogenase: LILAB_03265.
- (S)-3-Methyl-2-oxopentanoic acid <=> [Dihydrolipoyllysine-residue (2-methylpropanoyl)transferase] S-(2-methylbutanoyl)dihydrolipoyllysine. (S)-3-Methyl-2-oxopentanoic acid + Enzyme N6-(lipoyl)lysine <=> [Dihydrolipoyllysine-residue (2-methylpropanoyl)transferase] S-(2-methylbutanoyl)dihydrolipoyllysine + CO2 (R04225, EC 1.2.4.4). Catalysed by 2-oxoisovalerate dehydrogenase E1 component subunit alpha: LILAB_30825; 2-oxoisovalerate dehydrogenase E1 component subunit beta: LILAB_30830.
- D-Fructose <=> D-Fructose 6-phosphate. ATP + D-Fructose <=> ADP + D-Fructose 6-phosphate (R00760, EC 2.7.1.4). Catalysed by fructokinase: LILAB_23160.
- D-Fructose 1-phosphate <=> Glycerone phosphate. D-Fructose 1-phosphate <=> Glycerone phosphate + D-Glyceraldehyde (R02568, EC 4.1.2.13). Catalysed by fructose-bisphosphate aldolase, class I: LILAB_26890.
- D-Mannose <=> D-Mannose 6-phosphate. Protein N(pi)-phospho-L-histidine + D-Mannose <=> Protein histidine + D-Mannose 6-phosphate (R02630, EC 2.7.1.191). Catalysed by mannose PTS system EIIA component: LILAB_13805; mannose PTS system EIIC component: LILAB_13815; mannose PTS system EIID component: LILAB_13820.
- beta-D-Glucose <=> beta-D-Glucose 6-phosphate. ATP + beta-D-Glucose <=> ADP + beta-D-Glucose 6-phosphate (R01600, EC 2.7.1.2). Catalysed by glucokinase: LILAB_03490, LILAB_14035.
- CTP <=> CMP. CTP + H2O <=> CMP + Diphosphate (R00515, EC 3.6.1.9, 3.6.1.-). Catalysed by nucleoside triphosphate diphosphatase: LILAB_31655; nucleoside triphosphate pyrophosphatase: LILAB_17730, LILAB_20890.
- CMP <=> Cytidine. CMP + H2O <=> Cytidine + Orthophosphate (R00511, EC 3.1.3.5). Catalysed by 5'-nucleotidase: LILAB_34455, LILAB_34635; 5'/3'-nucleotidase: surE; 5'-nucleotidase / UDP-sugar diphosphatase: LILAB_20040, LILAB_20985, LILAB_29945.
- Cytidine <=> Uridine. Cytidine + H2O <=> Uridine + Ammonia (R01878, EC 3.5.4.5). Catalysed by cytidine deaminase: LILAB_36005.
- Uracil <=> Pseudouridine 5'-phosphate. Uracil + D-Ribose 5-phosphate <=> Pseudouridine 5'-phosphate + H2O (R01055, EC 4.2.1.70). Catalysed by pseudouridylate synthase: LILAB_24460.
- Cytidine <=> Cytosine. Cytidine + Orthophosphate <=> Cytosine + alpha-D-Ribose 1-phosphate (R02296, EC 2.4.2.2). Catalysed by pyrimidine-nucleoside phosphorylase: LILAB_36025.
- CMP <=> Cytidine. ATP + Cytidine <=> ADP + CMP (R00513, EC 2.7.1.48). Catalysed by uridine kinase: LILAB_28955.
- CMP <=> Cytidine. UTP + Cytidine <=> UDP + CMP (R00516). Catalysed by uridine kinase: LILAB_28955.
- CMP <=> Cytidine. GTP + Cytidine <=> GDP + CMP (R00517, EC 2.7.1.48). Catalysed by uridine kinase: LILAB_28955.
- CMP <=> Cytidine. dATP + Cytidine <=> dADP + CMP (R01548). Catalysed by uridine kinase: LILAB_28955.
- CMP <=> Cytidine. dGTP + Cytidine <=> dGDP + CMP (R02091). Catalysed by uridine kinase: LILAB_28955.
- CMP <=> Cytidine. dCTP + Cytidine <=> dCDP + CMP (R02371). Catalysed by uridine kinase: LILAB_28955.
- CMP <=> Cytidine. dUTP + Cytidine <=> dUDP + CMP (R02372). Catalysed by uridine kinase: LILAB_28955.
- CDP <=> CMP. ATP + CMP <=> ADP + CDP (R00512, EC 2.7.4.25). Catalysed by CMP/dCMP kinase: LILAB_28300.
- dUDP <=> dUMP. ATP + dUMP <=> ADP + dUDP (R02098, EC 2.7.4.9). Catalysed by dTMP kinase: LILAB_20590, LILAB_24840.
- dUMP <=> dCMP. dCMP + H2O <=> dUMP + Ammonia (R01663, EC 3.5.4.12). Catalysed by dCMP deaminase: LILAB_28335.
- L-Lysine <=> (3S)-3,6-Diaminohexanoate (R00461, EC 5.4.3.2). Catalysed by lysine 2,3-aminomutase: LILAB_31440, LILAB_31445.
- (3S)-3,6-Diaminohexanoate <=> (3S,5S)-3,5-Diaminohexanoate (R03275, EC 5.4.3.3). Catalysed by beta-lysine 5,6-aminomutase alpha subunit: LILAB_30030; beta-lysine 5,6-aminomutase beta subunit: LILAB_30020.
- (3S,5S)-3,5-Diaminohexanoate <=> (S)-5-Amino-3-oxohexanoic acid. (3S,5S)-3,5-Diaminohexanoate + H2O + NAD+ <=> (S)-5-Amino-3-oxohexanoic acid + Ammonia + NADH + H+ (R03349, EC 1.4.1.11). Catalysed by L-erythro-3,5-diaminohexanoate dehydrogenase: LILAB_30045.
- (S)-5-Amino-3-oxohexanoic acid <=> L-3-Aminobutyryl-CoA. (S)-5-Amino-3-oxohexanoic acid + Acetyl-CoA <=> L-3-Aminobutyryl-CoA + Acetoacetate (R10564, EC 2.3.1.247). Catalysed by 3-keto-5-aminohexanoate cleavage enzyme: LILAB_30010.
- L-3-Aminobutyryl-CoA <=> Crotonoyl-CoA. L-3-Aminobutyryl-CoA <=> Crotonoyl-CoA + Ammonia (R03030, EC 4.3.1.14). Catalysed by 3-aminobutyryl-CoA ammonia-lyase: LILAB_30015.
- D-Lysine <=> (2R,5S)-2,5-Diaminohexanoate (R02852, EC 5.4.3.3). Catalysed by beta-lysine 5,6-aminomutase alpha subunit: LILAB_30030; beta-lysine 5,6-aminomutase beta subunit: LILAB_30020.
- L-Serine <=> Dehydroalanine. L-Serine <=> Dehydroalanine + H2O (R00590, EC 4.3.1.17). Catalysed by L-serine dehydratase: LILAB_15510.
- L-Serine <=> L-Cysteine. L-Serine + Hydrogen sulfide <=> L-Cysteine + H2O (R00891, EC 4.2.1.22). Catalysed by cystathionine beta-synthase: LILAB_17965.
- L-Serine <=> 5,10-Methylenetetrahydromethanopterin. L-Serine + 5,6,7,8-Tetrahydromethanopterin <=> 5,10-Methylenetetrahydromethanopterin + Glycine + H2O (R09099, EC 2.1.2.1). Catalysed by glycine hydroxymethyltransferase: glyA.
- Chitin <=> N-Acetyl-D-glucosamine. Chitin + H2O <=> N-Acetyl-D-glucosamine + Chitin (R01206, EC 3.2.1.14). Catalysed by chitinase: LILAB_00585, LILAB_02470, LILAB_19150, LILAB_22405, LILAB_30660.
- N-Acetyl-D-glucosamine <=> N-Acetyl-alpha-D-glucosamine 1-phosphate. N-Acetyl-D-glucosamine + ATP <=> N-Acetyl-alpha-D-glucosamine 1-phosphate + ADP (R08968, EC 2.7.1.162, 2.7.1.-). Catalysed by N-acetylmuramate 1-kinase: LILAB_17970.
